Glyoxylate and dicarboxylate metabolism in Clostridium sp. CAG:1013
Subsystem of 1262769.0 (lanl/friendlyNets), a genome-scale metabolic model of Clostridium sp. CAG:1013. It holds 4 reactions and 8 genes.
The model file names no subsystems; reactions are grouped by the subsystem or pathway that their identifiers have in BiGG, VMH, KEGG or MetaCyc, so a group may be only a fragment of its pathway.

reaction | equation | compartment | EC | gene rule | PMID
(R,R)-tartrate hydro-lyase (oxaloacetate-forming) | Tartrate => H2O + Oxaloacetate | cytosol | 4.2.1.32 | CCX37232.1 or CCX36889.1 | -
4-hydroxy-2-oxoglutarate glyoxylate-lyase (pyruvate-forming) | 4-Hydroxy-2-oxoglutarate <=> Pyruvate + Glyoxalate | cytosol | 4.1.3.16, 4.1.3.42 | (CCX36667.1 or CCX36712.1 or CCX36690.1) and (CCX36667.1 or CCX36712.1 or CCX36690.1) | -
2-Phosphoglycolate phosphohydrolase | 2-Phosphoglycolate + H2O => Phosphate + Glycolate | cytosol | 3.1.3.18 | CCX38446.1 or CCX37665.1 | -
Glycolate:oxygen 2-oxidoreductase | O2 + Glycolate => H2O2 + Glyoxalate | cytosol | 1.1.3.15 | CCX37839.1 | -

Genes: CCX37232.1, CCX36889.1, CCX37839.1, CCX36667.1, CCX36712.1, CCX36690.1, CCX38446.1, CCX37665.1